Pathway: 2-Oxocarboxylic acid metabolism - Microbacterium neungamense
KEGG pathway mnf01210
Organism: Microbacterium neungamense (Prokaryotes > Bacteria > Actinomycetota > Microbacterium)
Genes are placed on KEGG's reference pathway by orthology. The organism may not use every step.
Class: Pathway map

2-Oxocarboxylic acids, also called 2-oxo acids and alpha-keto acids, are the most elementary set of metabolites that includes pyruvate (2-oxopropanoate), 2-oxobutanoate, oxaloacetate (2-oxosuccinate) and 2-oxoglutarate. This diagram illustrates the architecture of chain extension and modification reaction modules for 2-oxocarboxylic acids. The chain extension module RM001 is a tricarboxylic pathway where acetyl-CoA derived carbon is used to extend the chain length by one. The chain modification modules RM002 (including RM032) and RM033, together with a reductive amination step (RC00006 or RC00036), generate basic and branched-chain amino acids, respectively. The modification module RM030 is used in the biosynthesis of glucosinolates, a class of plant secondary metabolites, for conversion to oxime followed by addition of thio-glucose moiety. Furthermore, the chain extension from 2-oxoadipate to 2-oxosuberate is followed by coenzyme B biosynthesis in methonogenic archaea.

Valine/isoleucine biosynthesis, pyruvate => valine / 2-oxobutanoate => isoleucine (module M00019, complete in this genome):
1. Pyruvate => (S)-2-Acetolactate. (S)-2-Acetolactate + CO2 <=> 2 Pyruvate (R00226, EC 2.2.1.6). Catalysed by acetolactate synthase I/II/III large subunit: JSY13_05190; acetolactate synthase I/III small subunit: ilvN (JSY13_05195).
2. (S)-2-Acetolactate <=> 3-Hydroxy-3-methyl-2-oxobutanoic acid (R05071, EC 1.1.1.86). Catalysed by ketol-acid reductoisomerase: ilvC (JSY13_05200).
3. 3-Hydroxy-3-methyl-2-oxobutanoic acid => (R)-2,3-Dihydroxy-3-methylbutanoate. (R)-2,3-Dihydroxy-3-methylbutanoate + NADP+ <=> 3-Hydroxy-3-methyl-2-oxobutanoic acid + NADPH + H+ (R04440, EC 1.1.1.86). Catalysed by ketol-acid reductoisomerase: ilvC.
  Alternative to steps 2-3: (S)-2-Acetolactate => (R)-2,3-Dihydroxy-3-methylbutanoate. (R)-2,3-Dihydroxy-3-methylbutanoate + NADP+ <=> (S)-2-Acetolactate + NADPH + H+ (R04439, EC 1.1.1.86). Catalysed by ketol-acid reductoisomerase: ilvC.
4. (R)-2,3-Dihydroxy-3-methylbutanoate => 3-Methyl-2-oxobutanoic acid. (R)-2,3-Dihydroxy-3-methylbutanoate <=> 3-Methyl-2-oxobutanoic acid + H2O (R04441, EC 4.2.1.9). Catalysed by dihydroxy-acid dehydratase: ilvD (JSY13_05185).
5. 3-Methyl-2-oxobutanoic acid <=> L-Valine. L-Valine + 2-Oxoglutarate <=> 3-Methyl-2-oxobutanoic acid + L-Glutamate (R01214, EC 2.6.1.42). Catalysed by branched-chain amino acid aminotransferase: JSY13_05250.
6. New starting compound: 2-Oxobutanoate => (S)-2-Aceto-2-hydroxybutanoate. Pyruvate + 2-Oxobutanoate <=> (S)-2-Aceto-2-hydroxybutanoate + CO2 (R08648, EC 2.2.1.6). Catalysed by acetolactate synthase I/II/III large subunit: JSY13_05190; acetolactate synthase I/III small subunit: ilvN.
7. (S)-2-Aceto-2-hydroxybutanoate <=> (R)-3-Hydroxy-3-methyl-2-oxopentanoate (R05069, EC 1.1.1.86). Catalysed by ketol-acid reductoisomerase: ilvC.
8. (R)-3-Hydroxy-3-methyl-2-oxopentanoate => (R)-2,3-Dihydroxy-3-methylpentanoate. (R)-2,3-Dihydroxy-3-methylpentanoate + NADP+ <=> (R)-3-Hydroxy-3-methyl-2-oxopentanoate + NADPH + H+ (R05068, EC 1.1.1.86). Catalysed by ketol-acid reductoisomerase: ilvC.
9. (R)-2,3-Dihydroxy-3-methylpentanoate => (S)-3-Methyl-2-oxopentanoic acid. (R)-2,3-Dihydroxy-3-methylpentanoate <=> (S)-3-Methyl-2-oxopentanoic acid + H2O (R05070, EC 4.2.1.9). Catalysed by dihydroxy-acid dehydratase: ilvD.
10. (S)-3-Methyl-2-oxopentanoic acid <=> L-Isoleucine. L-Isoleucine + 2-Oxoglutarate <=> (S)-3-Methyl-2-oxopentanoic acid + L-Glutamate (R02199, EC 2.6.1.42). Catalysed by branched-chain amino acid aminotransferase: JSY13_05250.

Citrate cycle, first carbon oxidation, oxaloacetate => 2-oxoglutarate (module M00010, complete in this genome):
1. Oxaloacetate + Acetyl-CoA => Citrate. Citrate + CoA <=> Acetyl-CoA + H2O + Oxaloacetate (R00351, EC 2.3.3.1, 2.3.3.5). Catalysed by citrate synthase: JSY13_03590; 2-methylcitrate synthase: JSY13_11230.
2. Citrate => Isocitrate. Citrate <=> cis-Aconitate + H2O (R01325, EC 4.2.1.3). Catalysed by aconitate hydratase: JSY13_06205. Then: Isocitrate <=> cis-Aconitate + H2O (R01900, EC 4.2.1.3). Catalysed by aconitate hydratase: JSY13_06205. Alternatively: Citrate <=> Isocitrate (R01324, EC 4.2.1.3). Catalysed by aconitate hydratase: JSY13_06205.
3. Isocitrate => 2-Oxoglutarate. Isocitrate + NADP+ <=> Oxalosuccinate + NADPH + H+ (R01899, EC 1.1.1.42). Catalysed by isocitrate dehydrogenase: JSY13_02590. Then: Oxalosuccinate <=> 2-Oxoglutarate + CO2 (R00268, EC 1.1.1.42). Catalysed by isocitrate dehydrogenase: JSY13_02590. Alternatively: Isocitrate + NADP+ <=> 2-Oxoglutarate + CO2 + NADPH + H+ (R00267, EC 1.1.1.42). Catalysed by isocitrate dehydrogenase: JSY13_02590.

Leucine biosynthesis, 2-oxoisovalerate => 2-oxoisocaproate (module M00432, complete in this genome):
1. 3-Methyl-2-oxobutanoic acid + Acetyl-CoA => alpha-Isopropylmalate. alpha-Isopropylmalate + CoA <=> Acetyl-CoA + 3-Methyl-2-oxobutanoic acid + H2O (R01213, EC 2.3.3.13). Catalysed by 2-isopropylmalate synthase: leuA (JSY13_07180).
2. alpha-Isopropylmalate => (2R,3S)-3-Isopropylmalate. alpha-Isopropylmalate <=> 2-Isopropylmaleate + H2O (R03968, EC 4.2.1.33). Catalysed by 3-isopropylmalate/(R)-2-methylmalate dehydratase large subunit: leuC (JSY13_05420); 3-isopropylmalate/(R)-2-methylmalate dehydratase small subunit: leuD (JSY13_05425). Then: (2R,3S)-3-Isopropylmalate <=> 2-Isopropylmaleate + H2O (R04001, EC 4.2.1.33). Catalysed by 3-isopropylmalate/(R)-2-methylmalate dehydratase large subunit: leuC; 3-isopropylmalate/(R)-2-methylmalate dehydratase small subunit: leuD.
3. (2R,3S)-3-Isopropylmalate => 4-Methyl-2-oxopentanoate. (2R,3S)-3-Isopropylmalate + NAD+ <=> (2S)-2-Isopropyl-3-oxosuccinate + NADH + H+ (R04426, EC 1.1.1.85). Catalysed by 3-isopropylmalate dehydrogenase: JSY13_05245. Then: 4-Methyl-2-oxopentanoate + CO2 <=> (2S)-2-Isopropyl-3-oxosuccinate (R01652). Non-enzymatic.

Ornithine biosynthesis, glutamate => ornithine (module M00028, partly present):
1. L-Glutamate => N-Acetyl-L-glutamate. Acetyl-CoA + L-Glutamate <=> CoA + N-Acetyl-L-glutamate (R00259, EC 2.3.1.1). Catalysed by amino-acid N-acetyltransferase: JSY13_10915; glutamate N-acetyltransferase / amino-acid N-acetyltransferase: argJ (JSY13_08380).
2. N-Acetyl-L-glutamate => N-Acetyl-L-glutamate 5-phosphate. ATP + N-Acetyl-L-glutamate <=> ADP + N-Acetyl-L-glutamate 5-phosphate (R02649, EC 2.7.2.8). Catalysed by acetylglutamate kinase: argB (JSY13_08375).
3. N-Acetyl-L-glutamate 5-phosphate => N-Acetyl-L-glutamate 5-semialdehyde. Reaction R03443. No gene is listed for this step.
4. N-Acetyl-L-glutamate 5-semialdehyde => N-Acetylornithine. N-Acetylornithine + 2-Oxoglutarate <=> N-Acetyl-L-glutamate 5-semialdehyde + L-Glutamate (R02283, EC 2.6.1.11). Catalysed by acetylornithine/N-succinyldiaminopimelate aminotransferase: JSY13_08370.
5. N-Acetylornithine => L-Ornithine. N-Acetylornithine + L-Glutamate <=> L-Ornithine + N-Acetyl-L-glutamate (R02282, EC 2.3.1.35). Catalysed by glutamate N-acetyltransferase / amino-acid N-acetyltransferase: argJ.

Isoleucine biosynthesis, pyruvate => 2-oxobutanoate (module M00535, partly present):
1. Pyruvate => (R)-2-Methylmalate. Reaction R07399. No gene is listed for this step.
2. (R)-2-Methylmalate => 2-Methylmaleate. (R)-2-Methylmalate <=> 2-Methylmaleate + H2O (R03896, EC 4.2.1.35). Catalysed by 3-isopropylmalate/(R)-2-methylmalate dehydratase large subunit: leuC; 3-isopropylmalate/(R)-2-methylmalate dehydratase small subunit: leuD.
3. 2-Methylmaleate => D-erythro-3-Methylmalate. 2-Methylmaleate + H2O <=> D-erythro-3-Methylmalate (R03898, EC 4.2.1.35). Catalysed by 3-isopropylmalate/(R)-2-methylmalate dehydratase large subunit: leuC; 3-isopropylmalate/(R)-2-methylmalate dehydratase small subunit: leuD.
4. D-erythro-3-Methylmalate => 2-Oxobutanoate. 2-Oxobutanoate + CO2 + NADH + H+ <=> D-erythro-3-Methylmalate + NAD+ (R00994, EC 1.1.1.85). Catalysed by 3-isopropylmalate dehydrogenase: JSY13_05245.

Further reactions:
  L-Aspartate => 4-Phospho-L-aspartate. ATP + L-Aspartate <=> ADP + 4-Phospho-L-aspartate (R00480, EC 2.7.2.4). Catalysed by aspartate kinase: JSY13_09955.
  2-Oxoglutarate <=> L-Glutamate. L-Alanine + 2-Oxoglutarate <=> Pyruvate + L-Glutamate (R00258, EC 2.6.1.2). Catalysed by alanine-synthesizing transaminase: JSY13_04130.
  Links 2-Oxoglutarate + L-Phenylalanine and L-Glutamate + Phenylpyruvate. L-Phenylalanine + 2-Oxoglutarate <=> Phenylpyruvate + L-Glutamate (R00694, EC 2.6.1.1). Catalysed by aspartate aminotransferase: JSY13_10250.
  Links 2-Oxoglutarate + L-Tyrosine and L-Glutamate + 3-(4-Hydroxyphenyl)pyruvate. L-Tyrosine + 2-Oxoglutarate <=> 3-(4-Hydroxyphenyl)pyruvate + L-Glutamate (R00734, EC 2.6.1.1). Catalysed by aspartate aminotransferase: JSY13_10250.
  2-Oxoglutarate => Succinyl-CoA. 2-Oxoglutarate + CoA + NAD+ <=> Succinyl-CoA + CO2 + NADH + H+ (R08549, EC 1.2.1.105). Catalysed by dihydrolipoyl dehydrogenase: lpdA (JSY13_06105), lpdA (JSY13_07980); multifunctional 2-oxoglutarate metabolism enzyme: JSY13_04200.
  2-Oxoadipate => Glutaryl-CoA. 2-Oxoadipate + CoA + NAD+ <=> Glutaryl-CoA + CO2 + NADH + H+ (R01933, EC 1.2.1.-). Catalysed by dihydrolipoyl dehydrogenase: lpdA.
  Pyruvate => Acetyl-CoA. Pyruvate + CoA + NAD+ <=> Acetyl-CoA + CO2 + NADH + H+ (R00209, EC 1.2.1.104). Catalysed by pyruvate dehydrogenase E1 component: aceE (JSY13_06010); dihydrolipoyl dehydrogenase: lpdA; pyruvate dehydrogenase E2 component (dihydrolipoyllysine-residue acetyltransferase): sucB (JSY13_06100).
  3-Methyl-2-oxobutanoic acid => 2-Methylpropanoyl-CoA. 3-Methyl-2-oxobutanoic acid + CoA + NAD+ <=> 2-Methylpropanoyl-CoA + CO2 + NADH + H+ (R01210, EC 1.2.1.25). Catalysed by 2-oxoisovalerate dehydrogenase E1 component subunit alpha: pdhA (JSY13_02895), pdhA (JSY13_06935), JSY13_12140; 2-oxoisovalerate dehydrogenase E1 component subunit beta: JSY13_02890, JSY13_06930, JSY13_12135; dihydrolipoyl dehydrogenase: lpdA; 2-oxoisovalerate dehydrogenase E2 component (dihydrolipoyl transacylase): JSY13_02885, JSY13_06925, JSY13_12130.
  2-Oxobutanoate <=> (S)-2-Aminobutanoate. (S)-2-Aminobutanoate + 2-Oxoglutarate <=> 2-Oxobutanoate + L-Glutamate (R10991, EC 2.6.1.42). Catalysed by branched-chain amino acid aminotransferase: JSY13_05250.
  (S)-3-Methyl-2-oxopentanoic acid => (S)-2-Methylbutanoyl-CoA. (S)-3-Methyl-2-oxopentanoic acid + CoA + NAD+ <=> (S)-2-Methylbutanoyl-CoA + CO2 + NADH + H+ (R03171, EC 1.2.1.25). Catalysed by 2-oxoisovalerate dehydrogenase E1 component subunit alpha: pdhA, JSY13_12140; 2-oxoisovalerate dehydrogenase E1 component subunit beta: JSY13_02890, JSY13_06930, JSY13_12135; dihydrolipoyl dehydrogenase: lpdA; 2-oxoisovalerate dehydrogenase E2 component (dihydrolipoyl transacylase): JSY13_02885, JSY13_06925, JSY13_12130.
  Oxaloacetate <=> L-Aspartate. L-Aspartate + 2-Oxoglutarate <=> Oxaloacetate + L-Glutamate (R00355, EC 2.6.1.1). Catalysed by aspartate aminotransferase: JSY13_10250.
  alpha-Isopropylmalate => (2R,3S)-3-Isopropylmalate. (2R,3S)-3-Isopropylmalate <=> alpha-Isopropylmalate (R10170, EC 4.2.1.33). Catalysed by 3-isopropylmalate/(R)-2-methylmalate dehydratase large subunit: leuC; 3-isopropylmalate/(R)-2-methylmalate dehydratase small subunit: leuD.
  (2R,3S)-3-Isopropylmalate => 4-Methyl-2-oxopentanoate. (2R,3S)-3-Isopropylmalate + NAD+ <=> 4-Methyl-2-oxopentanoate + CO2 + NADH + H+ (R10052, EC 1.1.1.85). Catalysed by 3-isopropylmalate dehydrogenase: JSY13_05245.
  4-Methyl-2-oxopentanoate <=> L-Leucine. L-Leucine + 2-Oxoglutarate <=> 4-Methyl-2-oxopentanoate + L-Glutamate (R01090, EC 2.6.1.42). Catalysed by branched-chain amino acid aminotransferase: JSY13_05250.
  4-Methyl-2-oxopentanoate => 3-Methylbutanoyl-CoA. 4-Methyl-2-oxopentanoate + CoA + NAD+ <=> 3-Methylbutanoyl-CoA + CO2 + NADH + H+ (R01651, EC 1.2.1.25). Catalysed by 2-oxoisovalerate dehydrogenase E1 component subunit alpha: pdhA, JSY13_12140; 2-oxoisovalerate dehydrogenase E1 component subunit beta: JSY13_02890, JSY13_06930, JSY13_12135; dihydrolipoyl dehydrogenase: lpdA; 2-oxoisovalerate dehydrogenase E2 component (dihydrolipoyl transacylase): JSY13_02885, JSY13_06925, JSY13_12130.
  2-(2'-Methylthio)ethylmalic acid <=> 3-(2'-Methylthio)ethylmalic acid (R08620, EC 4.2.1.170). Catalysed by 3-isopropylmalate/(R)-2-methylmalate dehydratase large subunit: leuC.
  Links 2-Oxo-5-methylthiopentanoic acid and Homomethionine. 2-Oxo-5-methylthiopentanoic acid + L-Amino acid <=> Homomethionine + 2-Oxo acid (R08622, EC 2.6.1.-). Catalysed by branched-chain amino acid aminotransferase: JSY13_05250.
  2-(3'-Methylthio)propylmalic acid <=> 3-(3'-Methylthio)propylmalic acid (R08624, EC 4.2.1.170). Catalysed by 3-isopropylmalate/(R)-2-methylmalate dehydratase large subunit: leuC.
  Links 2-Oxo-6-methylthiohexanoic acid and Dihomomethionine. 2-Oxo-6-methylthiohexanoic acid + L-Amino acid <=> Dihomomethionine + 2-Oxo acid (R08626, EC 2.6.1.-). Catalysed by branched-chain amino acid aminotransferase: JSY13_05250.
  2-(4'-Methylthio)butylmalic acid <=> 3-(4'-Methylthio)butylmalic acid (R08628, EC 4.2.1.170). Catalysed by 3-isopropylmalate/(R)-2-methylmalate dehydratase large subunit: leuC.
  2-(5'-Methylthio)pentylmalic acid <=> 3-(5'-Methylthio)pentylmalic acid (R08634, EC 4.2.1.170). Catalysed by 3-isopropylmalate/(R)-2-methylmalate dehydratase large subunit: leuC.
  2-(6'-Methylthio)hexylmalic acid <=> 3-(6'-Methylthio)hexylmalic acid (R08641, EC 4.2.1.170). Catalysed by 3-isopropylmalate/(R)-2-methylmalate dehydratase large subunit: leuC.
  2-(7'-Methylthio)heptylmalic acid <=> 3-(7'-Methylthio)heptylmalic acid (R08645, EC 4.2.1.170). Catalysed by 3-isopropylmalate/(R)-2-methylmalate dehydratase large subunit: leuC.

Modules complete in this genome:
  Valine/isoleucine biosynthesis, pyruvate => valine / 2-oxobutanoate => isoleucine (M00019)
  Citrate cycle, first carbon oxidation, oxaloacetate => 2-oxoglutarate (M00010)
  Citrate cycle, second carbon oxidation, 2-oxoglutarate => oxaloacetate (M00011)
  Leucine biosynthesis, 2-oxoisovalerate => 2-oxoisocaproate (M00432)
  Pyruvate oxidation, pyruvate => acetyl-CoA (M00307)

Related pathways:
  Citrate cycle (TCA cycle); Arginine biosynthesis; Alanine, aspartate and glutamate metabolism; Glycine, serine and threonine metabolism; Cysteine and methionine metabolism; Valine, leucine and isoleucine biosynthesis; Lysine biosynthesis; Lysine degradation; Pyruvate metabolism; Propanoate metabolism; Methane metabolism
